Glutathione metabolism - Streptococcus iniae ISET0901
KEGG pathway siq00480
Organism: Streptococcus iniae ISET0901 (Prokaryotes > Bacteria > Bacilli > Streptococcus)
The steps and any description are KEGG's general ones. This genome's genes are matched to them by orthology.
Class: Metabolism > Metabolism of other amino acids

Reactions:
- NADPH + Glutathione disulfide => NADP+ + Glutathione. 2 Glutathione + NADP+ <=> Glutathione disulfide + NADPH + H+ (R00115, EC 1.8.1.7). Catalysed by glutathione reductase (NADPH): DQ08_05575.
- Glutathione => Glutathione disulfide. Hydrogen peroxide + 2 Glutathione <=> Glutathione disulfide + 2 H2O (R00274, EC 1.11.1.9). Catalysed by glutathione peroxidase: DQ08_04845.
- Cys-Gly => Glycine + L-Cysteine. Cys-Gly + H2O <=> L-Cysteine + Glycine (R00899, EC 3.4.11.2). Catalysed by aminopeptidase N: DQ08_04460.
- R-S-Cysteinylglycine => S-Substituted L-cysteine + Glycine. R-S-Cysteinylglycine + H2O <=> S-Substituted L-cysteine + Glycine (R04951, EC 3.4.11.2). Catalysed by aminopeptidase N: DQ08_04460.
